Tetracycline biosynthesis in Pseudomonas entomophila (strain L48)
Subsystem of Path2Models BMID000000141579, a genome-scale metabolic model of Pseudomonas entomophila (strain L48). It holds 1 reaction and 4 genes.
The model assigns no subsystems; reactions are grouped by the KEGG pathway of their KEGG reaction, so a group may be only a fragment of its pathway. Arrows are two-way because the pipeline did not curate directions.

1. Acetyl-CoA:carbon-dioxide ligase (ADP-forming), EC 6.4.1.2
   H(+) + malonyl-CoA(5-) + ADP + phosphate <-> acetyl-CoA(4-) + ATP + bicarbonate  (intracellular)
   Genes: accD [PSEEN1691] or PSEEN_RS19425 [PSEEN4204] or accB [PSEEN4856] or accC [PSEEN4857]
   KEGG R00742

Genes: accD, PSEEN_RS19425, accB, accC